Purine metabolism (De novo) in an organism or community that the file does not name
Subsystem of SRR9220395.asm1 (Gibbons-Lab/2021_microbiome_course_data), a genome-scale metabolic model of an organism or community that the file does not name. It holds 3 reactions and 4 genes.
The model file names no subsystems; reactions are grouped by the subsystem or pathway that their identifiers have in BiGG, VMH, KEGG or MetaCyc, so a group may be only a fragment of its pathway.

1. Phosphoribosylamine---glycine ligase (PPRGL), EC 6.3.4.13
   ATP + Glycine + 5-Phospho-beta-D-ribosylamine <-> ADP + N1-(5-Phospho-D-ribosyl)glycinamide + H+ + Phosphate  (cytosol)
   Genes: k141_50_62

2. Phosphoribosylformylglycinamidine cyclo-ligase (PRFGCL), EC 6.3.3.1
   ATP + 2-(Formamido)-N1-(5-phospho-D-ribosyl)acetamidine -> ADP + 5-amino-1-(5-phospho-D-ribosyl)imidazole + Phosphate + H+  (cytosol)
   Genes: k141_50_65

3. Phosphoribosylaminoimidazole carboxylase  ATP dependent (AIRC1)
   5-amino-1-(5-phospho-D-ribosyl)imidazole + ATP + CO2 + H2O -> 5-amino-1-(5-phospho-D-ribosyl)imidazole-4-carboxylate + ADP + 2 H+ + Phosphate  (cytosol)
   Genes: k141_50_73 and k141_50_74

Genes: k141_50_73, k141_50_74, k141_50_62, k141_50_65